Aminobenzoate degradation in an organism or community that the file does not name
Subsystem of S97_minglc_871_04-11-2021 (andreas-wagner-uzh/community-assembly-2022), a genome-scale metabolic model of an organism or community that the file does not name. It holds 4 reactions.
The model file names no subsystems; reactions are grouped by the subsystem or pathway that their identifiers have in BiGG, VMH, KEGG or MetaCyc, so a group may be only a fragment of its pathway.

1. rxn03592
   O2 + 2 H+ + 4abz -> NH3 + Protocatechuate  (cytosol)

2. 4-aminobenzoate,NADPH:oxygen oxidoreductase (1-hydroxylating,
   NADPH + O2 + H+ + 4abz -> H2O + NADP + CO2 + p-Aminophenol  (cytosol)

3. vanillin:NAD oxidoreductase
   NADH + H+ + Vanillate -> H2O + NAD + Vanillin  (cytosol)

4. (S)-2-Hydroxy-2-(4-hydroxyphenyl)acetate:oxygen 1-oxidoreductase
   O2 + (S)-4-Hydroxymandelate <-> CO2 + H2O2 + p-Hydroxybenzaldehyde  (cytosol)